Metabolic pathways - Janthinobacterium sp. HH102 (part 2 of 8)
KEGG pathway jah01100
Organism: Janthinobacterium sp. HH102 (Prokaryotes > Bacteria > Betaproteobacteria > Janthinobacterium)
Projected from a reference pathway through KEGG orthologs, so not all of it need apply to this organism.

## Cobalamin biosynthesis, cobyrinate a,c-diamide => cobalamin (module M00122, complete in this genome)
Alternative to steps 3-4: Adenosyl cobyrinate hexaamide <=> Adenosyl cobinamide phosphate. Adenosyl cobyrinate hexaamide + D-1-Aminopropan-2-ol O-phosphate + ATP <=> Adenosyl cobinamide phosphate + ADP + Orthophosphate (R06529, EC 6.3.1.10). Catalysed by cobalamin biosynthesis protein CobC: hisC_1; adenosylcobinamide-phosphate synthase: cobD, cbiB.
5) Adenosyl cobinamide phosphate <=> Adenosine-GDP-cobinamide. Adenosyl cobinamide phosphate + GTP <=> Adenosine-GDP-cobinamide + Diphosphate (R05222, EC 2.7.7.62). Catalysed by adenosylcobinamide kinase / adenosylcobinamide-phosphate guanylyltransferase: cobP.
6) New starting compound: Dimethylbenzimidazole <=> N1-(5-Phospho-alpha-D-ribosyl)-5,6-dimethylbenzimidazole. Nicotinate D-ribonucleotide + Dimethylbenzimidazole <=> Nicotinate + N1-(5-Phospho-alpha-D-ribosyl)-5,6-dimethylbenzimidazole + H+ (R04148, EC 2.4.2.21). Catalysed by nicotinate-nucleotide--dimethylbenzimidazole phosphoribosyltransferase: cobT_1 (JAB4_012300).
7) N1-(5-Phospho-alpha-D-ribosyl)-5,6-dimethylbenzimidazole <=> alpha-Ribazole. N1-(5-Phospho-alpha-D-ribosyl)-5,6-dimethylbenzimidazole + H2O <=> alpha-Ribazole + Orthophosphate (R04594, EC 3.1.3.73). Catalysed by alpha-ribazole phosphatase: JAB4_012280.
8) Adenosine-GDP-cobinamide + alpha-Ribazole <=> Cobamide coenzyme. Cobamide coenzyme + GMP <=> Adenosine-GDP-cobinamide + alpha-Ribazole (R05223, EC 2.7.8.26). Catalysed by adenosylcobinamide-GDP ribazoletransferase: cobS_1 (JAB4_012290).

## Riboflavin biosynthesis, plants and bacteria, GTP => riboflavin/FMN/FAD (module M00125, complete in this genome)
1) GTP <=> 2,5-Diamino-6-(5-phospho-D-ribosylamino)pyrimidin-4(3H)-one. GTP + 4 H2O <=> Formate + 2,5-Diamino-6-(5-phospho-D-ribosylamino)pyrimidin-4(3H)-one + 2 Orthophosphate (R00425, EC 3.5.4.25). Catalysed by GTP cyclohydrolase II: ribA (JAB4_041890); 3,4-dihydroxy 2-butanone 4-phosphate synthase / GTP cyclohydrolase II: ribBA (JAB4_019420).
2) 2,5-Diamino-6-(5-phospho-D-ribosylamino)pyrimidin-4(3H)-one <=> 5-Amino-6-(5'-phosphoribosylamino)uracil. 2,5-Diamino-6-(5-phospho-D-ribosylamino)pyrimidin-4(3H)-one + H2O <=> 5-Amino-6-(5'-phosphoribosylamino)uracil + Ammonia (R03459, EC 3.5.4.26). Catalysed by diaminohydroxyphosphoribosylaminopyrimidine deaminase / 5-amino-6-(5-phosphoribosylamino)uracil reductase: ribD (JAB4_019380).
3) 5-Amino-6-(5'-phosphoribosylamino)uracil <=> 5-Amino-6-(5'-phospho-D-ribitylamino)uracil. 5-Amino-6-(5'-phospho-D-ribitylamino)uracil + NADP+ <=> 5-Amino-6-(5'-phosphoribosylamino)uracil + NADPH + H+ (R03458, EC 1.1.1.193). Catalysed by diaminohydroxyphosphoribosylaminopyrimidine deaminase / 5-amino-6-(5-phosphoribosylamino)uracil reductase: ribD.
4) 5-Amino-6-(5'-phospho-D-ribitylamino)uracil <=> 5-Amino-6-(1-D-ribitylamino)uracil. 5-Amino-6-(5'-phospho-D-ribitylamino)uracil + H2O <=> 5-Amino-6-(1-D-ribitylamino)uracil + Orthophosphate (R07280, EC 3.1.3.104). Catalysed by FMN hydrolase / 5-amino-6-(5-phospho-D-ribitylamino)uracil phosphatase: yigB (JAB4_055080).
5) New starting compound: D-Ribulose 5-phosphate <=> L-3,4-Dihydroxybutan-2-one 4-phosphate. D-Ribulose 5-phosphate <=> L-3,4-Dihydroxybutan-2-one 4-phosphate + Formate (R07281, EC 4.1.99.12). Catalysed by 3,4-dihydroxy 2-butanone 4-phosphate synthase: ribB (JAB4_040860); 3,4-dihydroxy 2-butanone 4-phosphate synthase / GTP cyclohydrolase II: ribBA.
6) 5-Amino-6-(1-D-ribitylamino)uracil + L-3,4-Dihydroxybutan-2-one 4-phosphate <=> 6,7-Dimethyl-8-(D-ribityl)lumazine. 5-Amino-6-(1-D-ribitylamino)uracil + L-3,4-Dihydroxybutan-2-one 4-phosphate <=> 6,7-Dimethyl-8-(D-ribityl)lumazine + 2 H2O + Orthophosphate (R04457, EC 2.5.1.78). Catalysed by 6,7-dimethyl-8-ribityllumazine synthase: ribH (JAB4_019430).
7) 6,7-Dimethyl-8-(D-ribityl)lumazine <=> Riboflavin. 2 6,7-Dimethyl-8-(D-ribityl)lumazine <=> Riboflavin + 5-Amino-6-(1-D-ribitylamino)uracil (R00066, EC 2.5.1.9). Catalysed by riboflavin synthase: ribE (JAB4_019390).
8) Riboflavin <=> FMN. ATP + Riboflavin <=> ADP + FMN (R00549, EC 2.7.1.26). Catalysed by riboflavin kinase / FMN adenylyltransferase: ribF (JAB4_047260).
9) FMN <=> FAD. ATP + FMN <=> Diphosphate + FAD (R00161, EC 2.7.7.2). Catalysed by riboflavin kinase / FMN adenylyltransferase: ribF.

## Histidine biosynthesis, PRPP => histidine (module M00026, complete in this genome)
1) 5-Phospho-alpha-D-ribose 1-diphosphate <=> 1-(5-Phospho-D-ribosyl)-ATP. 1-(5-Phospho-D-ribosyl)-ATP + Diphosphate <=> ATP + 5-Phospho-alpha-D-ribose 1-diphosphate (R01071, EC 2.4.2.17). Catalysed by ATP phosphoribosyltransferase: hisG (JAB4_001150); ATP phosphoribosyltransferase regulatory subunit: hisZ (JAB4_043200).
2) 1-(5-Phospho-D-ribosyl)-ATP <=> Phosphoribosyl-AMP. 1-(5-Phospho-D-ribosyl)-ATP + H2O <=> Phosphoribosyl-AMP + Diphosphate (R04035, EC 3.6.1.31). Catalysed by phosphoribosyl-ATP pyrophosphohydrolase: hisE (JAB4_001060).
3) Phosphoribosyl-AMP <=> 5-(5-Phospho-D-ribosylaminoformimino)-1-(5-phosphoribosyl)-imidazole-4-carboxamide. Phosphoribosyl-AMP + H2O <=> 5-(5-Phospho-D-ribosylaminoformimino)-1-(5-phosphoribosyl)-imidazole-4-carboxamide (R04037, EC 3.5.4.19). Catalysed by phosphoribosyl-AMP cyclohydrolase: hisI (JAB4_001070).
4) 5-(5-Phospho-D-ribosylaminoformimino)-1-(5-phosphoribosyl)-imidazole-4-carboxamide <=> N-(5'-Phospho-D-1'-ribulosylformimino)-5-amino-1-(5''-phospho-D-ribosyl)-4-imidazolecarboxamide (R04640, EC 5.3.1.16). Catalysed by phosphoribosylformimino-5-aminoimidazole carboxamide ribotide isomerase: hisA (JAB4_001090).
5) N-(5'-Phospho-D-1'-ribulosylformimino)-5-amino-1-(5''-phospho-D-ribosyl)-4-imidazolecarboxamide <=> D-erythro-1-(Imidazol-4-yl)glycerol 3-phosphate. N-(5'-Phospho-D-1'-ribulosylformimino)-5-amino-1-(5''-phospho-D-ribosyl)-4-imidazolecarboxamide + L-Glutamine <=> D-erythro-1-(Imidazol-4-yl)glycerol 3-phosphate + 1-(5'-Phosphoribosyl)-5-amino-4-imidazolecarboxamide + L-Glutamate (R04558, EC 4.3.2.10). Catalysed by imidazole glycerol-phosphate synthase subunit HisF: hisF (JAB4_001080); imidazole glycerol-phosphate synthase subunit HisH: hisH (JAB4_001100).
6) D-erythro-1-(Imidazol-4-yl)glycerol 3-phosphate <=> 3-(Imidazol-4-yl)-2-oxopropyl phosphate. D-erythro-1-(Imidazol-4-yl)glycerol 3-phosphate <=> 3-(Imidazol-4-yl)-2-oxopropyl phosphate + H2O (R03457, EC 4.2.1.19). Catalysed by imidazoleglycerol-phosphate dehydratase: hisB (JAB4_001110).
7) 3-(Imidazol-4-yl)-2-oxopropyl phosphate <=> L-Histidinol phosphate. L-Histidinol phosphate + 2-Oxoglutarate <=> 3-(Imidazol-4-yl)-2-oxopropyl phosphate + L-Glutamate (R03243, EC 2.6.1.9). Catalysed by histidinol-phosphate aminotransferase: hisC2 (JAB4_001120), hisC_3 (JAB4_016730), hisC_6 (JAB4_021480).
8) L-Histidinol phosphate <=> L-Histidinol. Reaction R03013. No gene is listed for this step.
9) L-Histidinol <=> L-Histidinal. L-Histidinol + NAD+ <=> L-Histidinal + NADH + H+ (R03012, EC 1.1.1.23). Catalysed by histidinol dehydrogenase: hisD (JAB4_001140).
10) L-Histidinal <=> L-Histidine. L-Histidinal + H2O + NAD+ <=> L-Histidine + NADH + H+ (R01163, EC 1.1.1.23). Catalysed by histidinol dehydrogenase: hisD.

## Gluconeogenesis, oxaloacetate => fructose-6P (module M00003, complete in this genome)
1) Oxaloacetate <=> Phosphoenolpyruvate. GTP + Oxaloacetate <=> GDP + Phosphoenolpyruvate + CO2 (R00431, EC 4.1.1.32). Catalysed by phosphoenolpyruvate carboxykinase (GTP): pckG (JAB4_000500). Alternatively: ITP + Oxaloacetate <=> IDP + Phosphoenolpyruvate + CO2 (R00726, EC 4.1.1.32). Catalysed by phosphoenolpyruvate carboxykinase (GTP): pckG.
2) Phosphoenolpyruvate <=> 2-Phospho-D-glycerate. Reaction R00658 (eno2), as in step 9 of module M00001.
3) 2-Phospho-D-glycerate <=> 3-Phospho-D-glycerate. Reaction R01518 (gpmA_1, pspA), as in step 8 of module M00001.
4) 3-Phospho-D-glycerate <=> 3-Phospho-D-glyceroyl phosphate. Reaction R01512 (pgk), as in step 7 of module M00001.
5) 3-Phospho-D-glyceroyl phosphate <=> D-Glyceraldehyde 3-phosphate. Reaction R01061 (epd, gap), as in step 6 of module M00001.
6) D-Glyceraldehyde 3-phosphate <=> Glycerone phosphate. Reaction R01015 (tpiA), as in step 5 of module M00001.
7) Glycerone phosphate + D-Glyceraldehyde 3-phosphate <=> D-Fructose 1,6-bisphosphate. Reaction R01068 (cbbA), as in step 4 of module M00001.
8) D-Fructose 1,6-bisphosphate <=> D-Fructose 6-phosphate. D-Fructose 1,6-bisphosphate + H2O <=> D-Fructose 6-phosphate + Orthophosphate (R00762, EC 3.1.3.11). Catalysed by fructose-1,6-bisphosphatase I: fbp_2 (JAB4_049450).

## Ubiquinone biosynthesis, prokaryotes, chorismate (+ polyprenyl-PP) => ubiquinol (module M00117, complete in this genome)
1) Chorismate <=> 4-Hydroxybenzoate. 4-Hydroxybenzoate + Pyruvate <=> Chorismate (R01302, EC 4.1.3.40). Catalysed by chorismate lyase: ubiC (JAB4_051680).
2) 4-Hydroxybenzoate + all-trans-Polyprenyl diphosphate <=> 4-Hydroxy-3-polyprenylbenzoate. all-trans-Polyprenyl diphosphate + 4-Hydroxybenzoate <=> 4-Hydroxy-3-polyprenylbenzoate + Diphosphate (R05000, EC 2.5.1.39). Catalysed by 4-hydroxybenzoate polyprenyltransferase: ubiA (JAB4_011190).
3) 4-Hydroxy-3-polyprenylbenzoate <=> 2-Polyprenylphenol. 2-Polyprenylphenol + CO2 <=> 4-Hydroxy-3-polyprenylbenzoate (R04985, EC 4.1.1.98). Catalysed by 4-hydroxy-3-polyprenylbenzoate decarboxylase: ubiD (JAB4_019460); flavin prenyltransferase: bsdB (JAB4_001470).
4) 2-Polyprenylphenol <=> 2-Polyprenyl-6-hydroxyphenol. 2-Polyprenylphenol + NADPH + H+ + Oxygen <=> 2-Polyprenyl-6-hydroxyphenol + NADP+ + H2O (R08768, EC 1.14.13.240). Catalysed by 2-polyprenylphenol 6-hydroxylase: ubiF (JAB4_009290).
5) 2-Polyprenyl-6-hydroxyphenol <=> 2-Polyprenyl-6-methoxyphenol. 2-Polyprenyl-6-hydroxyphenol + S-Adenosyl-L-methionine <=> 2-Polyprenyl-6-methoxyphenol + S-Adenosyl-L-homocysteine (R08769, EC 2.1.1.222). Catalysed by 2-polyprenyl-6-hydroxyphenyl methylase / 3-demethylubiquinone-9 3-methyltransferase: ubiG (JAB4_016670).
6) 2-Polyprenyl-6-methoxyphenol <=> 2-Methoxy-6-all-trans-polyprenyl-1,4-benzoquinol. 2-Polyprenyl-6-methoxyphenol + Oxygen <=> 2-Methoxy-6-all-trans-polyprenyl-1,4-benzoquinol + H2O (R12658, EC 1.14.13.-). Catalysed by 2-octaprenyl-6-methoxyphenol hydroxylase: ubiH (JAB4_055340).
7) 2-Methoxy-6-all-trans-polyprenyl-1,4-benzoquinol <=> 5-Methoxy-2-methyl-3-(all-trans-polyprenyl)benzene-1,4-diol. S-Adenosyl-L-methionine + 2-Methoxy-6-all-trans-polyprenyl-1,4-benzoquinol <=> S-Adenosyl-L-homocysteine + 5-Methoxy-2-methyl-3-(all-trans-polyprenyl)benzene-1,4-diol (R09737, EC 2.1.1.201). Catalysed by demethylmenaquinone methyltransferase / 2-methoxy-6-polyprenyl-1,4-benzoquinol methylase: ubiE_1 (JAB4_007800).
8) 5-Methoxy-2-methyl-3-(all-trans-polyprenyl)benzene-1,4-diol <=> 3-Demethylubiquinol. 5-Methoxy-2-methyl-3-(all-trans-polyprenyl)benzene-1,4-diol + Reduced acceptor + Oxygen <=> 3-Demethylubiquinol + Acceptor + H2O (R12067, EC 1.14.99.60). Catalysed by 3-demethoxyubiquinol 3-hydroxylase: coq7_1 (JAB4_010430).
9) 3-Demethylubiquinol <=> Ubiquinol. S-Adenosyl-L-methionine + 3-Demethylubiquinol <=> S-Adenosyl-L-homocysteine + Ubiquinol (R12657, EC 2.1.1.64). Catalysed by 2-polyprenyl-6-hydroxyphenyl methylase / 3-demethylubiquinone-9 3-methyltransferase: ubiG.

## Methylcitrate cycle (module M00982, complete in this genome)
1) Oxaloacetate + Propanoyl-CoA <=> 2-Methylcitrate. 2-Methylcitrate + CoA <=> Propanoyl-CoA + Oxaloacetate + H2O (R00931, EC 2.3.3.5). Catalysed by 2-methylcitrate synthase: prpC.
2) 2-Methylcitrate <=> 2-Methyl-trans-aconitate. 2-Methylcitrate <=> 2-Methyl-trans-aconitate + H2O (R11263, EC 4.2.1.117). Catalysed by 2-methylcitrate dehydratase (2-methyl-trans-aconitate forming): acnD (JAB4_038060).
3) 2-Methyl-trans-aconitate <=> (Z)-But-2-ene-1,2,3-tricarboxylate (R11264, EC 5.3.3.-). Catalysed by 2-methylaconitate isomerase: JAB4_038050.
4) (Z)-But-2-ene-1,2,3-tricarboxylate <=> (2S,3R)-3-Hydroxybutane-1,2,3-tricarboxylate. (2S,3R)-3-Hydroxybutane-1,2,3-tricarboxylate <=> (Z)-But-2-ene-1,2,3-tricarboxylate + H2O (R04425, EC 4.2.1.99). Catalysed by aconitate hydratase A / 2-methylisocitrate dehydratase: acnA.
5) (2S,3R)-3-Hydroxybutane-1,2,3-tricarboxylate <=> Succinate. (2S,3R)-3-Hydroxybutane-1,2,3-tricarboxylate <=> Pyruvate + Succinate (R00409, EC 4.1.3.30). Catalysed by isocitrate/methylisocitrate lyase: JAB4_014270; methylisocitrate lyase: prpB (JAB4_038080).
6) Succinate <=> Fumarate. Reaction R02164 (sdhA, sdhB, sdhC, sdhD), as in step 8 of module M00009.
7) Fumarate <=> (S)-Malate. Reaction R01082 (fumB, fumC), as in step 9 of module M00009.
8) (S)-Malate <=> Oxaloacetate. Reaction R00342 (mdh), as in step 10 of module M00009. Alternatively: Reaction R00361 (mqo), as in step 10 of module M00009.

## Deoxyribonucleotide biosynthesis, ADP/GDP/CDP/UDP => dATP/dGTP/dCTP/dUTP (module M00053, complete in this genome)
1) ADP <=> dADP. dADP + Thioredoxin disulfide + H2O <=> Thioredoxin + ADP (R02017, EC 1.17.4.1). Catalysed by ribonucleoside-diphosphate reductase alpha chain: JAB4_051820; ribonucleoside-diphosphate reductase beta chain: nrdB (JAB4_051810).
2) dADP <=> dATP. ATP + dADP <=> ADP + dATP (R01137, EC 2.7.4.6). Catalysed by nucleoside-diphosphate kinase: ndk (JAB4_043330).
3) New starting compound: GDP <=> dGDP. dGDP + Thioredoxin disulfide + H2O <=> GDP + Thioredoxin (R02019, EC 1.17.4.1). Catalysed by ribonucleoside-diphosphate reductase alpha chain: JAB4_051820; ribonucleoside-diphosphate reductase beta chain: nrdB.
4) dGDP <=> dGTP. ATP + dGDP <=> ADP + dGTP (R01857, EC 2.7.4.6). Catalysed by nucleoside-diphosphate kinase: ndk.
5) New starting compound: CDP <=> dCDP. dCDP + Thioredoxin disulfide + H2O <=> Thioredoxin + CDP (R02024, EC 1.17.4.1). Catalysed by ribonucleoside-diphosphate reductase alpha chain: JAB4_051820; ribonucleoside-diphosphate reductase beta chain: nrdB.
6) dCDP <=> dCTP. ATP + dCDP <=> ADP + dCTP (R02326, EC 2.7.4.6). Catalysed by nucleoside-diphosphate kinase: ndk.
7) New starting compound: UDP <=> dUDP. dUDP + Thioredoxin disulfide + H2O <=> Thioredoxin + UDP (R02018, EC 1.17.4.1). Catalysed by ribonucleoside-diphosphate reductase alpha chain: JAB4_051820; ribonucleoside-diphosphate reductase beta chain: nrdB.
8) dUDP <=> dUTP. ATP + dUDP <=> ADP + dUTP (R02331, EC 2.7.4.6). Catalysed by nucleoside-diphosphate kinase: ndk.

## Ubiquinone biosynthesis, O2-independent, prokaryotes, chorismate (+ polyprenyl-PP) => ubiquinol (module M00989, complete in this genome)
1) Chorismate <=> 4-Hydroxybenzoate. Reaction R01302 (ubiC), as in step 1 of module M00117.
2) 4-Hydroxybenzoate + all-trans-Polyprenyl diphosphate <=> 4-Hydroxy-3-polyprenylbenzoate. Reaction R05000 (ubiA), as in step 2 of module M00117.
3) 4-Hydroxy-3-polyprenylbenzoate <=> 2-Polyprenylphenol. Reaction R04985 (ubiD, bsdB), as in step 3 of module M00117.
4) 2-Polyprenylphenol <=> 2-Polyprenyl-6-hydroxyphenol. 2-Polyprenylphenol + Prephenate + Acceptor <=> 2-Polyprenyl-6-hydroxyphenol + Phenylpyruvate + CO2 + Reduced acceptor (R13439, EC 1.97.1.15). Catalysed by 2-(all-trans-polyprenyl)phenol 6-hydroxylase (prephenate) UbiU: yhbU (JAB4_024250); 2-(all-trans-polyprenyl)phenol 6-hydroxylase (prephenate) UbiV: JAB4_024260.
5) 2-Polyprenyl-6-hydroxyphenol <=> 2-Polyprenyl-6-methoxyphenol. Reaction R08769 (ubiG), as in step 5 of module M00117.
6) 2-Polyprenyl-6-methoxyphenol <=> 2-Methoxy-6-all-trans-polyprenyl-1,4-benzoquinol. 2-Polyprenyl-6-methoxyphenol + Prephenate + Acceptor <=> 2-Methoxy-6-all-trans-polyprenyl-1,4-benzoquinol + Phenylpyruvate + CO2 + Reduced acceptor (R13440, EC 1.97.1.15). Catalysed by 2-(all-trans-polyprenyl)phenol 6-hydroxylase (prephenate) UbiU: yhbU; 2-(all-trans-polyprenyl)phenol 6-hydroxylase (prephenate) UbiV: JAB4_024260.
7) 2-Methoxy-6-all-trans-polyprenyl-1,4-benzoquinol <=> 5-Methoxy-2-methyl-3-(all-trans-polyprenyl)benzene-1,4-diol. Reaction R09737 (ubiE_1), as in step 7 of module M00117.
8) 5-Methoxy-2-methyl-3-(all-trans-polyprenyl)benzene-1,4-diol <=> 3-Demethylubiquinol. 5-Methoxy-2-methyl-3-(all-trans-polyprenyl)benzene-1,4-diol + Prephenate + Acceptor <=> 3-Demethylubiquinol + Phenylpyruvate + CO2 + Reduced acceptor (R13441, EC 1.97.1.15). Catalysed by 2-(all-trans-polyprenyl)phenol 6-hydroxylase (prephenate) UbiU: yhbU; 2-(all-trans-polyprenyl)phenol 6-hydroxylase (prephenate) UbiV: JAB4_024260.
9) 3-Demethylubiquinol <=> Ubiquinol. Reaction R12657 (ubiG), as in step 9 of module M00117.

## PreQ1 biosynthesis, GTP => 7-Aminomethyl-7-deazaguanine (module M00988, complete in this genome)
1) GTP <=> Formamidopyrimidine nucleoside triphosphate. Reaction R00428 (folE, JAB4_034650), as in step 1 of module M00126.
2) Formamidopyrimidine nucleoside triphosphate <=> 2,5-Diaminopyrimidine nucleoside triphosphate. Reaction R05046 (folE, JAB4_034650), as in step 2 of module M00126.
3) 2,5-Diaminopyrimidine nucleoside triphosphate <=> 2,5-Diamino-6-(5'-triphosphoryl-3',4'-trihydroxy-2'-oxopentyl)-amino-4-oxopyrimidine. Reaction R05048 (folE, JAB4_034650), as in step 3 of module M00126.
4) 2,5-Diamino-6-(5'-triphosphoryl-3',4'-trihydroxy-2'-oxopentyl)-amino-4-oxopyrimidine <=> 7,8-Dihydroneopterin 3'-triphosphate. Reaction R04639 (folE, JAB4_034650), as in step 4 of module M00126.
5) 7,8-Dihydroneopterin 3'-triphosphate <=> 6-Carboxy-5,6,7,8-tetrahydropterin. 7,8-Dihydroneopterin 3'-triphosphate + H2O <=> 6-Carboxy-5,6,7,8-tetrahydropterin + Acetaldehyde + Triphosphate (R09959, EC 4.1.2.50). Catalysed by 6-pyruvoyltetrahydropterin/6-carboxytetrahydropterin synthase: JAB4_033340.
6) 6-Carboxy-5,6,7,8-tetrahydropterin <=> 7-Carboxy-7-carbaguanine. 6-Carboxy-5,6,7,8-tetrahydropterin <=> 7-Carboxy-7-carbaguanine + Ammonia (R10002, EC 4.3.99.3). Catalysed by 7-carboxy-7-deazaguanine synthase: queE (JAB4_033350).
7) 7-Carboxy-7-carbaguanine <=> 7-Cyano-7-carbaguanine. 2 ATP + Ammonia + 7-Carboxy-7-carbaguanine <=> 2 AMP + 2 Diphosphate + 7-Cyano-7-carbaguanine (R09978, EC 6.3.4.20). Catalysed by 7-cyano-7-deazaguanine synthase: queC (JAB4_008550).
8) 7-Cyano-7-carbaguanine <=> 7-Aminomethyl-7-carbaguanine. 7-Aminomethyl-7-carbaguanine + 2 NADP+ <=> 7-Cyano-7-carbaguanine + 2 NADPH + 2 H+ (R07605, EC 1.7.1.13). Catalysed by 7-cyano-7-deazaguanine reductase: queF (JAB4_007720).

## Shikimate pathway, phosphoenolpyruvate + erythrose-4P => chorismate (module M00022, complete in this genome)
1) Phosphoenolpyruvate + D-Erythrose 4-phosphate <=> 2-Dehydro-3-deoxy-D-arabino-heptonate 7-phosphate. Phosphoenolpyruvate + D-Erythrose 4-phosphate + H2O <=> 2-Dehydro-3-deoxy-D-arabino-heptonate 7-phosphate + Orthophosphate (R01826, EC 2.5.1.54). Catalysed by 3-deoxy-7-phosphoheptulonate synthase: aroG (JAB4_013770), aroF (JAB4_050300).
2) 2-Dehydro-3-deoxy-D-arabino-heptonate 7-phosphate <=> 3-Dehydroquinate. 2-Dehydro-3-deoxy-D-arabino-heptonate 7-phosphate <=> 3-Dehydroquinate + Orthophosphate (R03083, EC 4.2.3.4). Catalysed by shikimate kinase / 3-dehydroquinate synthase: aroB (JAB4_007250).
3) 3-Dehydroquinate <=> 3-Dehydroshikimate. 3-Dehydroquinate <=> 3-Dehydroshikimate + H2O (R03084, EC 4.2.1.10). Catalysed by 3-dehydroquinate dehydratase II: aroQ (JAB4_051730).
4) 3-Dehydroshikimate <=> Shikimate. Shikimate + NADP+ <=> 3-Dehydroshikimate + NADPH + H+ (R02413, EC 1.1.1.25). Catalysed by shikimate dehydrogenase: aroE (JAB4_051650).
5) Shikimate <=> Shikimate 3-phosphate. ATP + Shikimate <=> ADP + Shikimate 3-phosphate (R02412, EC 2.7.1.71). Catalysed by shikimate kinase / 3-dehydroquinate synthase: aroB.
6) Shikimate 3-phosphate <=> 5-O-(1-Carboxyvinyl)-3-phosphoshikimate. Phosphoenolpyruvate + Shikimate 3-phosphate <=> Orthophosphate + 5-O-(1-Carboxyvinyl)-3-phosphoshikimate (R03460, EC 2.5.1.19). Catalysed by 3-phosphoshikimate 1-carboxyvinyltransferase: aroA (JAB4_016750).
7) 5-O-(1-Carboxyvinyl)-3-phosphoshikimate <=> Chorismate. 5-O-(1-Carboxyvinyl)-3-phosphoshikimate <=> Chorismate + Orthophosphate (R01714, EC 4.2.3.5). Catalysed by chorismate synthase: aroC (JAB4_035200).

## UDP-MurNAc biosynthesis, Fru-6P => UDP-MurNAc (module M00995, complete in this genome)
1) D-Fructose 6-phosphate <=> D-Glucosamine 6-phosphate. L-Glutamine + D-Fructose 6-phosphate <=> L-Glutamate + D-Glucosamine 6-phosphate (R00768, EC 2.6.1.16). Catalysed by glutamine---fructose-6-phosphate transaminase (isomerizing): glmS (JAB4_003020), JAB4_015370.
2) D-Glucosamine 6-phosphate <=> alpha-D-Glucosamine 1-phosphate. alpha-D-Glucosamine 1-phosphate <=> D-Glucosamine 6-phosphate (R02060, EC 5.4.2.10). Catalysed by phosphoglucosamine mutase: glmM (JAB4_025720).
3) alpha-D-Glucosamine 1-phosphate <=> N-Acetyl-alpha-D-glucosamine 1-phosphate. Acetyl-CoA + alpha-D-Glucosamine 1-phosphate <=> CoA + N-Acetyl-alpha-D-glucosamine 1-phosphate (R05332, EC 2.3.1.157). Catalysed by bifunctional UDP-N-acetylglucosamine pyrophosphorylase / glucosamine-1-phosphate N-acetyltransferase: glmU (JAB4_003050).
4) N-Acetyl-alpha-D-glucosamine 1-phosphate <=> UDP-N-acetyl-alpha-D-glucosamine. UTP + N-Acetyl-alpha-D-glucosamine 1-phosphate <=> Diphosphate + UDP-N-acetyl-alpha-D-glucosamine (R00416, EC 2.7.7.23). Catalysed by bifunctional UDP-N-acetylglucosamine pyrophosphorylase / glucosamine-1-phosphate N-acetyltransferase: glmU.
5) UDP-N-acetyl-alpha-D-glucosamine <=> UDP-N-acetyl-3-(1-carboxyvinyl)-D-glucosamine. Phosphoenolpyruvate + UDP-N-acetyl-alpha-D-glucosamine <=> UDP-N-acetyl-3-(1-carboxyvinyl)-D-glucosamine + Orthophosphate (R00660, EC 2.5.1.7). Catalysed by UDP-N-acetylglucosamine 1-carboxyvinyltransferase: murA (JAB4_001160).
6) UDP-N-acetyl-3-(1-carboxyvinyl)-D-glucosamine <=> UDP-N-acetylmuramate. UDP-N-acetylmuramate + NAD+ <=> UDP-N-acetyl-3-(1-carboxyvinyl)-D-glucosamine + NADH + H+ (R03191, EC 1.3.1.98). Catalysed by UDP-N-acetylmuramate dehydrogenase: murB (JAB4_018520). Alternatively: UDP-N-acetylmuramate + NADP+ <=> UDP-N-acetyl-3-(1-carboxyvinyl)-D-glucosamine + NADPH + H+ (R03192, EC 1.3.1.98). Catalysed by UDP-N-acetylmuramate dehydrogenase: murB.

## Tryptophan biosynthesis, chorismate => tryptophan (module M00023, complete in this genome)
1) Chorismate <=> Anthranilate. Chorismate + Ammonia <=> Anthranilate + Pyruvate + H2O (R00985, EC 4.1.3.27). Catalysed by anthranilate synthase component I: trpE (JAB4_009400); anthranilate synthase component II: trpG (JAB4_009390). Alternatively: Chorismate + L-Glutamine <=> Anthranilate + Pyruvate + L-Glutamate (R00986, EC 4.1.3.27). Catalysed by anthranilate synthase component I: trpE; anthranilate synthase component II: trpG.
2) Anthranilate <=> N-(5-Phospho-D-ribosyl)anthranilate. N-(5-Phospho-D-ribosyl)anthranilate + Diphosphate <=> Anthranilate + 5-Phospho-alpha-D-ribose 1-diphosphate (R01073, EC 2.4.2.18). Catalysed by anthranilate phosphoribosyltransferase: trpD (JAB4_009380).
3) N-(5-Phospho-D-ribosyl)anthranilate <=> 1-(2-Carboxyphenylamino)-1-deoxy-D-ribulose 5-phosphate (R03509, EC 5.3.1.24). Catalysed by phosphoribosylanthranilate isomerase: trpF_1 (JAB4_024160), trpF_2 (JAB4_044590).
4) 1-(2-Carboxyphenylamino)-1-deoxy-D-ribulose 5-phosphate <=> Indoleglycerol phosphate. 1-(2-Carboxyphenylamino)-1-deoxy-D-ribulose 5-phosphate <=> Indoleglycerol phosphate + CO2 + H2O (R03508, EC 4.1.1.48). Catalysed by indole-3-glycerol phosphate synthase: trpC (JAB4_009370).
5) Indoleglycerol phosphate <=> L-Tryptophan. L-Serine + Indoleglycerol phosphate <=> L-Tryptophan + D-Glyceraldehyde 3-phosphate + H2O (R02722, EC 4.2.1.20). Catalysed by tryptophan synthase alpha chain: trpA (JAB4_044570); tryptophan synthase beta chain: trpB (JAB4_044580).

## Pyrimidine degradation, uracil => beta-alanine, thymine => 3-aminoisobutanoate (module M00046, complete in this genome)
1) Uracil <=> 5,6-Dihydrouracil. 5,6-Dihydrouracil + NAD+ <=> Uracil + NADH + H+ (R00977, EC 1.3.1.1). Catalysed by dihydropyrimidine dehydrogenase (NAD+) subunit PreT: preT (JAB4_012920); dihydropyrimidine dehydrogenase (NAD+) subunit PreA: preA (JAB4_012930).
2) 5,6-Dihydrouracil <=> 3-Ureidopropionate. 5,6-Dihydrouracil + H2O <=> 3-Ureidopropionate (R02269, EC 3.5.2.2). Catalysed by dihydropyrimidinase: dht (JAB4_012950).
3) 3-Ureidopropionate <=> beta-Alanine. 3-Ureidopropionate + H2O <=> beta-Alanine + CO2 + Ammonia (R00905, EC 3.5.1.6). Catalysed by beta-ureidopropionase / N-carbamoyl-L-amino-acid hydrolase: hyuC (JAB4_012960), JAB4_012970.
4) New starting compound: Thymine <=> (R)-5,6-Dihydrothymine. (R)-5,6-Dihydrothymine + NAD+ <=> Thymine + NADH + H+ (R11026, EC 1.3.1.1). Catalysed by dihydropyrimidine dehydrogenase (NAD+) subunit PreT: preT; dihydropyrimidine dehydrogenase (NAD+) subunit PreA: preA.
5) (R)-5,6-Dihydrothymine <=> (R)-3-Ureidoisobutyrate. (R)-5,6-Dihydrothymine + H2O <=> (R)-3-Ureidoisobutyrate (R03055, EC 3.5.2.2). Catalysed by dihydropyrimidinase: dht.
6) (R)-3-Ureidoisobutyrate <=> (R)-3-Amino-2-methylpropanoate. (R)-3-Ureidoisobutyrate + H2O <=> (R)-3-Amino-2-methylpropanoate + CO2 + Ammonia (R04666, EC 3.5.1.6). Catalysed by beta-ureidopropionase / N-carbamoyl-L-amino-acid hydrolase: hyuC, JAB4_012970.

## Glyoxylate cycle (module M00012, complete in this genome)
1) Acetyl-CoA + Oxaloacetate <=> Citrate. Reaction R00351 (citZ, gltA, prpC), as in step 1 of module M00009.
2) Citrate <=> cis-Aconitate. Reaction R01325 (acnA), as in step 2 of module M00009.
3) cis-Aconitate <=> Isocitrate. Reaction R01900 (acnA), as in step 2 of module M00009.
4) Isocitrate <=> Glyoxylate. Isocitrate <=> Succinate + Glyoxylate (R00479, EC 4.1.3.1). Catalysed by isocitrate/methylisocitrate lyase: JAB4_014270.
5) Acetyl-CoA + Glyoxylate <=> (S)-Malate. (S)-Malate + CoA <=> Acetyl-CoA + H2O + Glyoxylate (R00472, EC 2.3.3.9). Catalysed by malate synthase: aceB (JAB4_035120).
6) (S)-Malate <=> Oxaloacetate. Reaction R00342 (mdh), as in step 10 of module M00009.

## Threonine biosynthesis, aspartate => homoserine => threonine (module M00018, complete in this genome)
1) L-Aspartate <=> 4-Phospho-L-aspartate. Reaction R00480 (JAB4_023510), as in step 1 of module M00016.
2) 4-Phospho-L-aspartate <=> L-Aspartate 4-semialdehyde. Reaction R02291 (asd1), as in step 2 of module M00016.
3) L-Aspartate 4-semialdehyde <=> L-Homoserine. L-Homoserine + NAD+ <=> L-Aspartate 4-semialdehyde + NADH + H+ (R01773, EC 1.1.1.3). Catalysed by homoserine dehydrogenase: hom (JAB4_044190). Alternatively: L-Homoserine + NADP+ <=> L-Aspartate 4-semialdehyde + NADPH + H+ (R01775, EC 1.1.1.3). Catalysed by homoserine dehydrogenase: hom.
4) L-Homoserine <=> O-Phospho-L-homoserine. ATP + L-Homoserine <=> ADP + O-Phospho-L-homoserine (R01771, EC 2.7.1.39). Catalysed by homoserine kinase type II: thrB (JAB4_010850).
5) O-Phospho-L-homoserine <=> L-Threonine. O-Phospho-L-homoserine + H2O <=> L-Threonine + Orthophosphate (R01466, EC 4.2.3.1). Catalysed by threonine synthase: thrC (JAB4_030060).

## Pyrimidine deoxyribonucleotide biosynthesis, UDP => dTTP (module M00938, complete in this genome)
1) UDP <=> dUDP. Reaction R02018 (JAB4_051820, nrdB), as in step 7 of module M00053.
2) dUDP <=> dUTP. Reaction R02331 (ndk), as in step 8 of module M00053.
3) dUTP <=> dUMP. dUTP + H2O <=> dUMP + Diphosphate (R02100, EC 3.6.1.23). Catalysed by dUTP diphosphatase: dut (JAB4_047300).
4) dUMP <=> dTMP. dUMP + 5,10-Methylenetetrahydrofolate <=> Dihydrofolate + dTMP (R02101, EC 2.1.1.45). Catalysed by thymidylate synthase: thyA (JAB4_035410).
5) dTMP <=> dTDP. ATP + dTMP <=> ADP + dTDP (R02094, EC 2.7.4.9). Catalysed by dTMP kinase: tmk (JAB4_032670).
6) dTDP <=> dTTP. ATP + dTDP <=> ADP + dTTP (R02093, EC 2.7.4.6). Catalysed by nucleoside-diphosphate kinase: ndk.

## Adenine ribonucleotide degradation, AMP => Urate (module M00958, complete in this genome)
1) AMP <=> IMP. Reaction R00181. No gene is listed for this step.
2) IMP <=> Inosine. IMP + H2O <=> Inosine + Orthophosphate (R01126, EC 3.1.3.5). Catalysed by 5'-nucleotidase: yhcR (JAB4_012640), JAB4_036450; 5'/3'-nucleotidase: surE (JAB4_043430).
3) From the substrate of step 1: AMP <=> Adenosine. AMP + H2O <=> Adenosine + Orthophosphate (R00183, EC 3.1.3.5). Catalysed by 5'-nucleotidase: yhcR, JAB4_036450; 5'/3'-nucleotidase: surE.
4) Adenosine <=> Inosine. Adenosine + H2O <=> Inosine + Ammonia (R01560, EC 3.5.4.4). Catalysed by adenosine deaminase: add (JAB4_012620); purine-nucleoside/S-methyl-5'-thioadenosine phosphorylase / adenosine deaminase: yfiH (JAB4_036600).
5) Inosine <=> Hypoxanthine. Inosine + Orthophosphate <=> Hypoxanthine + alpha-D-Ribose 1-phosphate (R01863, EC 2.4.2.1). Catalysed by purine-nucleoside phosphorylase: xapA (JAB4_012760); purine-nucleoside/S-methyl-5'-thioadenosine phosphorylase / adenosine deaminase: yfiH; purine/pyrimidine-nucleoside phosphorylase: ppnP (JAB4_018530).
6) Hypoxanthine <=> Xanthine. Hypoxanthine + NAD+ + H2O <=> Xanthine + NADH + H+ (R01768, EC 1.17.1.4). Catalysed by xanthine dehydrogenase YagR molybdenum-binding subunit: yagR (JAB4_028730); xanthine dehydrogenase YagS FAD-binding subunit: yagS (JAB4_028720); xanthine dehydrogenase small subunit: JAB4_012580; xanthine dehydrogenase large subunit: pucD (JAB4_012590); xanthine dehydrogenase YagT iron-sulfur-binding subunit: JAB4_028710.
7) Xanthine <=> Urate. Xanthine + NAD+ + H2O <=> Urate + NADH + H+ (R02103, EC 1.17.1.4). Catalysed by xanthine dehydrogenase YagR molybdenum-binding subunit: yagR; xanthine dehydrogenase YagS FAD-binding subunit: yagS; xanthine dehydrogenase small subunit: JAB4_012580; xanthine dehydrogenase large subunit: pucD; xanthine dehydrogenase YagT iron-sulfur-binding subunit: JAB4_028710.

## Guanine ribonucleotide biosynthesis, IMP => GDP,GTP (module M00050, complete in this genome)
1) IMP <=> Xanthosine 5'-phosphate. IMP + NAD+ + H2O <=> Xanthosine 5'-phosphate + NADH + H+ (R01130, EC 1.1.1.205). Catalysed by IMP dehydrogenase: guaB (JAB4_028170).
2) Xanthosine 5'-phosphate <=> GMP. ATP + Xanthosine 5'-phosphate + Ammonia <=> AMP + Diphosphate + GMP (R01230, EC 6.3.5.2). Catalysed by GMP synthase (glutamine-hydrolysing): guaA (JAB4_028180). Alternatively: ATP + Xanthosine 5'-phosphate + L-Glutamine + H2O <=> AMP + Diphosphate + GMP + L-Glutamate (R01231, EC 6.3.5.2). Catalysed by GMP synthase (glutamine-hydrolysing): guaA.
3) GMP <=> GDP. ATP + GMP <=> ADP + GDP (R00332, EC 2.7.4.8). Catalysed by guanylate kinase: gmk (JAB4_046290).
4) GDP <=> GTP. ATP + GDP <=> ADP + GTP (R00330, EC 2.7.4.6). Catalysed by nucleoside-diphosphate kinase: ndk.

## Pyrimidine ribonucleotide biosynthesis, UMP => UDP/UTP,CDP/CTP (module M00052, complete in this genome)
1) UMP <=> UDP. ATP + UMP <=> ADP + UDP (R00158, EC 2.7.4.22). Catalysed by uridylate kinase: pyrH (JAB4_027930).
2) UDP <=> UTP. ATP + UDP <=> ADP + UTP (R00156, EC 2.7.4.6). Catalysed by nucleoside-diphosphate kinase: ndk.
3) UTP <=> CTP. ATP + UTP + Ammonia <=> ADP + Orthophosphate + CTP (R00571, EC 6.3.4.2). Catalysed by CTP synthase: pyrG (JAB4_045480). Alternatively: ATP + UTP + L-Glutamine + H2O <=> ADP + Orthophosphate + CTP + L-Glutamate (R00573, EC 6.3.4.2). Catalysed by CTP synthase: pyrG.
4) CTP <=> CDP. ATP + CDP <=> ADP + CTP (R00570, EC 2.7.4.6). Catalysed by nucleoside-diphosphate kinase: ndk.

## Tyrosine degradation, tyrosine => homogentisate (module M00044, complete in this genome)
1) L-Tyrosine <=> 3-(4-Hydroxyphenyl)pyruvate. L-Tyrosine + 2-Oxoglutarate <=> 3-(4-Hydroxyphenyl)pyruvate + L-Glutamate (R00734, EC 2.6.1.57, 2.6.1.9). Catalysed by histidinol-phosphate aminotransferase: hisC2, hisC_3, hisC_6; aromatic-amino-acid transaminase: tyrB (JAB4_042980).
2) 3-(4-Hydroxyphenyl)pyruvate <=> Homogentisate. 3-(4-Hydroxyphenyl)pyruvate + Oxygen <=> Homogentisate + CO2 (R02521, EC 1.13.11.27). Catalysed by 4-hydroxyphenylpyruvate dioxygenase: hpd (JAB4_006050).
3) Homogentisate <=> 4-Maleylacetoacetate. Homogentisate + Oxygen <=> 4-Maleylacetoacetate (R02519, EC 1.13.11.5). Catalysed by homogentisate 1,2-dioxygenase: hmgA (JAB4_033860).
4) 4-Maleylacetoacetate <=> 4-Fumarylacetoacetate (R03181, EC 5.2.1.2). Catalysed by maleylacetoacetate isomerase: nagL (JAB4_042560).
5) 4-Fumarylacetoacetate <=> Acetoacetate + Fumarate. Acetoacetate + Fumarate <=> 4-Fumarylacetoacetate + H2O (R01364, EC 3.7.1.2). Catalysed by fumarylacetoacetate (FAA) hydrolase: JAB4_042570, JAB4_046880.

## Histidine degradation, histidine => N-formiminoglutamate => glutamate (module M00045, complete in this genome)
1) L-Histidine <=> Urocanate. L-Histidine <=> Urocanate + Ammonia (R01168, EC 4.3.1.3). Catalysed by histidine ammonia-lyase: hutH (JAB4_053250).
